Sphingolipid metabolism in Microbacterium sp. Leaf320
Subsystem of Microbacterium_sp__Leaf320_SEED_model (roschlec/phdproject), a genome-scale metabolic model of Microbacterium sp. Leaf320. It holds 3 reactions and 14 genes.
The model file names no subsystems; reactions are grouped by the subsystem or pathway that their identifiers have in BiGG, VMH, KEGG or MetaCyc, so a group may be only a fragment of its pathway.

- H2O + LacCer <=> Galactose + Glucocerebroside in the cytosol_0. beta-D-Galactosyl-1,4-beta-D-glucosylceramide galactohydrolase (EC 3.2.1.23), encoded by fig|1736334.4.peg.1127 or fig|1736334.4.peg.2147 or fig|1736334.4.peg.1665 or fig|1736334.4.peg.3579 or fig|1736334.4.peg.1927 or fig|1736334.4.peg.230 or fig|1736334.4.peg.1434 or fig|1736334.4.peg.2651 or fig|1736334.4.peg.1695 or fig|1736334.4.peg.2680.
- H2O + LacCer <=> beta D-Galactose + Glucocerebroside in the cytosol_0. beta-D-Galactosyl-1,4-beta-D-glucosylceramide galactohydrolase (EC 3.2.1.23), encoded by fig|1736334.4.peg.2651 or fig|1736334.4.peg.1695 or fig|1736334.4.peg.1434 or fig|1736334.4.peg.230 or fig|1736334.4.peg.2680 or fig|1736334.4.peg.1665 or fig|1736334.4.peg.2147 or fig|1736334.4.peg.1127 or fig|1736334.4.peg.3579 or fig|1736334.4.peg.1927.
- Neu5Ac + Cerebroside <=> H2O + GM4 in the cytosol_0. Acylneuraminyl hydrolase (EC 3.2.1.18), encoded by fig|1736334.4.peg.1052 or fig|1736334.4.peg.129 or fig|1736334.4.peg.2562 or fig|1736334.4.peg.2843.

Genes: fig|1736334.4.peg.1127, fig|1736334.4.peg.2147, fig|1736334.4.peg.1665, fig|1736334.4.peg.3579, fig|1736334.4.peg.1927, fig|1736334.4.peg.230, fig|1736334.4.peg.1434, fig|1736334.4.peg.2651, fig|1736334.4.peg.1695, fig|1736334.4.peg.2680, fig|1736334.4.peg.1052, fig|1736334.4.peg.129, fig|1736334.4.peg.2562, fig|1736334.4.peg.2843